A KEGG organism pathway
Organism: Corynebacterium pseudotuberculosis 31 (Prokaryotes > Bacteria > Actinomycetota > Corynebacterium)
Genes are placed on KEGG's reference pathway by orthology. The organism may not use every step.

Reactions:
  L-Asparagine => L-Aspartate. L-Asparagine + H2O <=> L-Aspartate + Ammonia (R00485, EC 3.5.1.1). Catalysed by L-asparaginase: CP31_02145, CP31_07365.
  Glycine <=> L-Serine. 5,10-Methylenetetrahydrofolate + Glycine + H2O <=> Tetrahydrofolate + L-Serine (R00945, EC 2.1.2.1). Catalysed by glycine hydroxymethyltransferase: CP31_04025.

Name of this pathway: Cyanoamino acid metabolism - Corynebacterium pseudotuberculosis 31
KEGG pathway cop00460
Class: Metabolism > Metabolism of other amino acids
